One subsystem of SRR9205930.asm1 (Gibbons-Lab/2021_microbiome_course_data), a genome-scale metabolic model of an organism or community that the file does not name: 3 reactions and 5 genes.
The model file names no subsystems; reactions are grouped by the subsystem or pathway that their identifiers have in BiGG, VMH, KEGG or MetaCyc, so a group may be only a fragment of its pathway.

- 7,8-Dihydrofolate + H+ + NADH => NAD+ + 5,6,7,8-Tetrahydrofolate in the cytosol. Dihydrofolate reductase (NAD+) (EC 1.5.1.3), encoded by k141_21_133 or k141_21_134.
- S Aminomethyldihydrolipoylprotein CH6NS2X + 5,6,7,8-Tetrahydrofolate => Dihydrolipolprotein H2S2X + 5,10-Methylenetetrahydrofolate + Ammonium in the cytosol. Glycine cleavage complex (EC 2.1.2.10), encoded by k141_21_208 or k141_52_323.
- N1-(5-Phospho-D-ribosyl)glycinamide + H2O + 5,10-Methenyltetrahydrofolate => N2-Formyl-N1-(5-phospho-D-ribosyl)glycinamide + 2 H+ + 5,6,7,8-Tetrahydrofolate in the cytosol. FGFT_1, encoded by k141_21_16.

Genes: k141_21_133, k141_21_134, k141_21_16, k141_21_208, k141_52_323

Subsystem: One carbon pool by folate